Aflatoxin biosynthesis in Novosphingobium aromaticivorans (strain DSM 12444)
Subsystem of Path2Models BMID000000140503, a genome-scale metabolic model of Novosphingobium aromaticivorans (strain DSM 12444). It holds 1 reaction and 5 genes.
The model assigns no subsystems; reactions are grouped by the KEGG pathway of their KEGG reaction, so a group may be only a fragment of its pathway. Arrows are two-way because the pipeline did not curate directions.

1. Acetyl-CoA:carbon-dioxide ligase (ADP-forming) (MNXR358_i), EC 6.4.1.2
   H(+) + malonyl-CoA(5-) + ADP + phosphate <=> acetyl-CoA(4-) + ATP + bicarbonate  (intracellular)
   Genes: Saro_1300 or Saro_1860 or Saro_1903 or Saro_2078 or Saro_2079